29388.0 (lanl/friendlyNets): Galactose metabolism
Organism: Staphylococcus capitis
5 reactions and 7 genes.
The model file names no subsystems; reactions are grouped by the subsystem or pathway that their identifiers have in BiGG, VMH, KEGG or MetaCyc, so a group may be only a fragment of its pathway.

reaction | equation | compartment | EC | gene rule | PMID
rxn00575_c0: sucrose glucohydrolase | Sucrose + H2O → D-Glucose + D-Fructose | cytosol | 3.2.1.10, 3.2.1.20, 3.2.1.48 | WP_002453660.1 | -
rxn03504_c0: N-Acetyl-D-galactosamine 6-phosphate amidohydrolase | N-Acetyl-D-galactosamine 6-phosphate + H2O ⇌ D-Galactosamine 6-phosphate + Acetate | cytosol | 3.5.1.25 | WP_002452696.1 | -
rxn02332_c0: Lactose 6-phosphate 6-phosphogalactohydrolase | H2O + Lactose-6-phosphate → beta-D-Glucose + 6-Phospho-D-galactose | cytosol | 3.2.1.85 | WP_267263544.1 | -
rxn02318_c0: D-Galactose 6-phosphate ketol-isomerase | 6-Phospho-D-galactose ⇌ D-Tagatose 6-phosphate | cytosol | 5.3.1.26 | WP_186334577.1 or WP_002453776.1 | -
rxn02314_c0: ATP:D-tagatose-6-phosphate 1-phosphotransferase | D-Tagatose 6-phosphate + ATP → D-Tagatose 1,6-biphosphate + ADP + H+ | cytosol | 2.7.1.11, 2.7.1.144, 2.7.1.56 | WP_267263575.1 or WP_267263542.1 | -